Arachidonic acid metabolism in alpha proteobacterium HIMB59
Subsystem of Path2Models BMID000000142319, a genome-scale metabolic model of alpha proteobacterium HIMB59. It holds 3 reactions and 2 genes.
The model assigns no subsystems; reactions are grouped by the KEGG pathway of their KEGG reaction, so a group may be only a fragment of its pathway. Arrows are two-way because the pipeline did not curate directions.

1. Glutathione: 15-HPETE oxidoreductase, EC 1.11.1.9
   15(S)-HPETE(1-) + 2 glutathione ⇌ glutathione disulfide(2-) + H2O + 15(S)-HETE(1-)  (intracellular)
   Genes: HIMB59_00001440

2. Glutathione: 5-HPETE oxidoreductase, EC 1.11.1.9
   2 glutathione + 5(S)-HPTE ⇌ glutathione disulfide(2-) + H2O + 5-hydroxy-6E,8Z,11Z,14Z-icosatetraenoate  (intracellular)
   Genes: HIMB59_00001440

3. (5-Glutamyl)-peptide:amino-acid 5-glutamyltransferase, EC 2.3.2.2
   H(+) + an L-amino acid + leukotriene C4 ⇌ 5-L-glutamyl amino acid + leukotriene D4  (intracellular)
   Genes: HIMB59_00011800